Pathway: Pyrimidine metabolism - Leclercia sp. Colony189
KEGG pathway ler00240
Organism: Leclercia sp. Colony189 (Prokaryotes > Bacteria > Enterobacteria > Leclercia)
Projected from a reference pathway through KEGG orthologs, so not all of it need apply to this organism.
Class: Metabolism > Nucleotide metabolism

De novo pyrimidine biosynthesis, glutamine (+ PRPP) => UMP (module M00051, complete in this genome)
1) L-Glutamine => Carbamoyl phosphate. 2 ATP + L-Glutamine + HCO3- + H2O <=> 2 ADP + Orthophosphate + L-Glutamate + Carbamoyl phosphate (R00575, EC 6.3.5.5). Catalysed by carbamoyl-phosphate synthase large subunit: carB (GNG29_03725); carbamoyl-phosphate synthase small subunit: carA (GNG29_03720).
2) Carbamoyl phosphate => N-Carbamoyl-L-aspartate. Carbamoyl phosphate + L-Aspartate <=> Orthophosphate + N-Carbamoyl-L-aspartate (R01397, EC 2.1.3.2). Catalysed by aspartate carbamoyltransferase catalytic subunit: pyrB (GNG29_02690); aspartate carbamoyltransferase regulatory subunit: pyrI (GNG29_02685).
3) N-Carbamoyl-L-aspartate <=> (S)-Dihydroorotate. (S)-Dihydroorotate + H2O <=> N-Carbamoyl-L-aspartate (R01993, EC 3.5.2.3). Catalysed by dihydroorotase: GNG29_02605, pyrC (GNG29_08545).
4) (S)-Dihydroorotate <=> Orotate. (S)-Dihydroorotate + Quinone <=> Orotate + Hydroquinone (R01868, EC 1.3.5.2). Catalysed by dihydroorotate dehydrogenase: pyrD (GNG29_07875).
5) Orotate + 5-Phospho-alpha-D-ribose 1-diphosphate <=> Orotidine 5'-phosphate. Orotidine 5'-phosphate + Diphosphate <=> Orotate + 5-Phospho-alpha-D-ribose 1-diphosphate (R01870, EC 2.4.2.10). Catalysed by orotate phosphoribosyltransferase: pyrE (GNG29_00425).
6) Orotidine 5'-phosphate => UMP. Orotidine 5'-phosphate <=> UMP + CO2 (R00965, EC 4.1.1.23). Catalysed by orotidine-5'-phosphate decarboxylase: pyrF (GNG29_12455).

Pyrimidine deoxyribonucleotide biosynthesis, UDP => dTTP (module M00938, complete in this genome)
1) UDP => dUDP. dUDP + Thioredoxin disulfide + H2O <=> Thioredoxin + UDP (R02018, EC 1.17.4.1). Catalysed by ribonucleoside-diphosphate reductase alpha chain: nrdA (GNG29_15620), nrdE (GNG29_17955); ribonucleoside-diphosphate reductase beta chain: nrdB (GNG29_15625), nrdF (GNG29_17960).
2) dUDP <=> dUTP. ATP + dUDP <=> ADP + dUTP (R02331, EC 2.7.4.6). Catalysed by nucleoside-diphosphate kinase: GNG29_16650.
3) dUTP => dUMP. dUTP + H2O <=> dUMP + Diphosphate (R02100, EC 3.6.1.23). Catalysed by dUTP diphosphatase: GNG29_00435.
4) dUMP => dTMP. dUMP + 5,10-Methylenetetrahydrofolate <=> Dihydrofolate + dTMP (R02101, EC 2.1.1.45). Catalysed by thymidylate synthase: thyA (GNG29_18525).
5) dTMP => dTDP. ATP + dTMP <=> ADP + dTDP (R02094, EC 2.7.4.9). Catalysed by dTMP kinase: GNG29_08725.
6) dTDP <=> dTTP. ATP + dTDP <=> ADP + dTTP (R02093, EC 2.7.4.6). Catalysed by nucleoside-diphosphate kinase: GNG29_16650.

Pyrimidine ribonucleotide biosynthesis, UMP => UDP/UTP,CDP/CTP (module M00052, complete in this genome)
1) UMP <=> UDP. ATP + UMP <=> ADP + UDP (R00158, EC 2.7.4.22). Catalysed by uridylate kinase: pyrH (GNG29_04315).
2) UDP <=> UTP. ATP + UDP <=> ADP + UTP (R00156, EC 2.7.4.6). Catalysed by nucleoside-diphosphate kinase: GNG29_16650.
3) UTP => CTP. ATP + UTP + Ammonia <=> ADP + Orthophosphate + CTP (R00571, EC 6.3.4.2). Catalysed by CTP synthase: pyrG (GNG29_18330). Alternatively: ATP + UTP + L-Glutamine + H2O <=> ADP + Orthophosphate + CTP + L-Glutamate (R00573, EC 6.3.4.2). Catalysed by CTP synthase: pyrG.
4) CTP <=> CDP. ATP + CDP <=> ADP + CTP (R00570, EC 2.7.4.6). Catalysed by nucleoside-diphosphate kinase: GNG29_16650.

Deoxyribonucleotide biosynthesis, ADP/GDP/CDP/UDP => dATP/dGTP/dCTP/dUTP (module M00053, complete in this genome)
1) ADP => dADP. dADP + Thioredoxin disulfide + H2O <=> Thioredoxin + ADP (R02017, EC 1.17.4.1). Catalysed by ribonucleoside-diphosphate reductase alpha chain: nrdA, nrdE; ribonucleoside-diphosphate reductase beta chain: nrdB, nrdF.
2) dADP => dATP. ATP + dADP <=> ADP + dATP (R01137, EC 2.7.4.6). Catalysed by nucleoside-diphosphate kinase: GNG29_16650.
3) New starting compound: GDP => dGDP. dGDP + Thioredoxin disulfide + H2O <=> GDP + Thioredoxin (R02019, EC 1.17.4.1). Catalysed by ribonucleoside-diphosphate reductase alpha chain: nrdA, nrdE; ribonucleoside-diphosphate reductase beta chain: nrdB, nrdF.
4) dGDP => dGTP. ATP + dGDP <=> ADP + dGTP (R01857, EC 2.7.4.6). Catalysed by nucleoside-diphosphate kinase: GNG29_16650.
5) New starting compound: CDP => dCDP. dCDP + Thioredoxin disulfide + H2O <=> Thioredoxin + CDP (R02024, EC 1.17.4.1). Catalysed by ribonucleoside-diphosphate reductase alpha chain: nrdA, nrdE; ribonucleoside-diphosphate reductase beta chain: nrdB, nrdF.
6) dCDP <=> dCTP. ATP + dCDP <=> ADP + dCTP (R02326, EC 2.7.4.6). Catalysed by nucleoside-diphosphate kinase: GNG29_16650.
7) New starting compound: UDP => dUDP. Reaction R02018 (nrdA, nrdE, nrdB, nrdF), as in step 1 of module M00938.
8) dUDP <=> dUTP. Reaction R02331 (GNG29_16650), as in step 2 of module M00938.

Pyrimidine degradation, uracil => 3-hydroxypropanoate (module M00939, partly present)
1) Uracil => (Z)-3-Ureidoacrylate peracid. Uracil + Reduced FMN + Oxygen <=> (Z)-3-Ureidoacrylate peracid + FMN (R09936, EC 1.14.99.46). Catalysed by pyrimidine oxygenase: rutA (GNG29_08310).
2) (Z)-3-Ureidoacrylate peracid => (Z)-3-Peroxyaminoacrylate. (Z)-3-Ureidoacrylate peracid + H2O <=> (Z)-3-Peroxyaminoacrylate + Carbamate (R09947, EC 3.5.1.110). Catalysed by ureidoacrylate peracid hydrolase: rutB (GNG29_08305).
3) (Z)-3-Peroxyaminoacrylate <=> Aminoacrylate (R09982). Catalysed by aminoacrylate peracid reductase: rutC (GNG29_08300).
4) Aminoacrylate => 3-Oxopropanoate. Aminoacrylate + H2O <=> 3-Oxopropanoate + Ammonia (R09983, EC 3.5.1.-). Catalysed by aminoacrylate hydrolase: rutD (GNG29_08295).
5) 3-Oxopropanoate => 3-Hydroxypropanoate. 3-Hydroxypropanoate + NADP+ <=> 3-Oxopropanoate + NADPH + H+ (R09289, EC 1.1.1.-). Catalysed by 3-hydroxy acid dehydrogenase / malonic semialdehyde reductase: ydfG (GNG29_10560).

Further reactions
  3-Ureidopropionate => beta-Alanine. 3-Ureidopropionate + H2O <=> beta-Alanine + CO2 + Ammonia (R00905, EC 3.5.1.6). Catalysed by beta-ureidopropionase / N-carbamoyl-L-amino-acid hydrolase: GNG29_11090.
  (R)-3-Ureidoisobutyrate => (R)-3-Amino-2-methylpropanoate. (R)-3-Ureidoisobutyrate + H2O <=> (R)-3-Amino-2-methylpropanoate + CO2 + Ammonia (R04666, EC 3.5.1.6). Catalysed by beta-ureidopropionase / N-carbamoyl-L-amino-acid hydrolase: GNG29_11090.
  Uracil => UMP. UMP + Diphosphate <=> Uracil + 5-Phospho-alpha-D-ribose 1-diphosphate (R00966, EC 2.4.2.9). Catalysed by uracil phosphoribosyltransferase: GNG29_16500.
  UMP => Uridine. UMP + H2O <=> Uridine + Orthophosphate (R00963, EC 3.1.3.5). Catalysed by 5'-nucleotidase: GNG29_06400; 5'/3'-nucleotidase: surE (GNG29_18225); 5'-nucleotidase / UDP-sugar diphosphatase: ushA (GNG29_05440).
  Uridine => UMP. ATP + Uridine <=> ADP + UMP (R00964, EC 2.7.1.48). Catalysed by uridine kinase: GNG29_15010.
  Uracil <=> Pseudouridine 5'-phosphate. Uracil + D-Ribose 5-phosphate <=> Pseudouridine 5'-phosphate + H2O (R01055, EC 4.2.1.70). Catalysed by pseudouridylate synthase: GNG29_15400.
  UMP => Uracil. UMP + H2O <=> Uracil + D-Ribose 5-phosphate (R12955, EC 3.2.2.10). Catalysed by pyrimidine/purine-5'-nucleotide nucleosidase: GNG29_18400.
  Uridine => UMP. UTP + Uridine <=> UDP + UMP (R00967). Catalysed by uridine kinase: GNG29_15010.
  Uridine => UMP. GTP + Uridine <=> GDP + UMP (R00968, EC 2.7.1.48). Catalysed by uridine kinase: GNG29_15010.
  Uridine => UMP. ITP + Uridine <=> IDP + UMP (R00970). Catalysed by uridine kinase: GNG29_15010.
  Uridine => Uracil. Uridine + H2O <=> Uracil + D-Ribose (R01080, EC 3.2.2.3, 3.2.2.8). Catalysed by pyrimidine-specific ribonucleoside hydrolase: rihA (GNG29_06305).
  Uridine <=> Uracil. Uridine + Orthophosphate <=> Uracil + alpha-D-Ribose 1-phosphate (R01876, EC 2.4.2.2, 2.4.2.3). Catalysed by uridine phosphorylase: GNG29_21960; purine/pyrimidine-nucleoside phosphorylase: ppnP (GNG29_04960).
  Uridine => UMP. dGTP + Uridine <=> dGDP + UMP (R01880). Catalysed by uridine kinase: GNG29_15010.
  Uridine => UMP. dTTP + Uridine <=> dTDP + UMP (R02097). Catalysed by uridine kinase: GNG29_15010.
  Uridine => UMP. dCTP + Uridine <=> dCDP + UMP (R02327). Catalysed by uridine kinase: GNG29_15010.
  Uridine => UMP. dUTP + Uridine <=> dUDP + UMP (R02332). Catalysed by uridine kinase: GNG29_15010.
  dUMP => dUDP. ATP + dUMP <=> ADP + dUDP (R02098, EC 2.7.4.9). Catalysed by dTMP kinase: GNG29_08725.
  dUMP => Deoxyuridine. dUMP + H2O <=> Deoxyuridine + Orthophosphate (R02102, EC 3.1.3.5, 3.1.3.89). Catalysed by 5'-nucleotidase: GNG29_06400; 5'/3'-nucleotidase: surE; 5'-deoxynucleotidase: GNG29_15820; 5'-nucleotidase / UDP-sugar diphosphatase: ushA.
  Deoxyuridine => dUMP. ATP + Deoxyuridine <=> ADP + dUMP (R02099, EC 2.7.1.21). Catalysed by thymidine kinase: GNG29_12680.
  Deoxyuridine <=> Uracil. Deoxyuridine + Orthophosphate <=> Uracil + 2-Deoxy-D-ribose 1-phosphate (R02484, EC 2.4.2.3, 2.4.2.4). Catalysed by uridine phosphorylase: GNG29_21960; thymidine phosphorylase: deoA (GNG29_03435).
  dTMP => Thymidine. dTMP + H2O <=> Thymidine + Orthophosphate (R01569, EC 3.1.3.5, 3.1.3.89). Catalysed by 5'-nucleotidase: GNG29_06400; 5'/3'-nucleotidase: surE; 5'-deoxynucleotidase: GNG29_15820; 5'-nucleotidase / UDP-sugar diphosphatase: ushA.
  Thymidine => dTMP. ATP + Thymidine <=> ADP + dTMP (R01567, EC 2.7.1.21). Catalysed by thymidine kinase: GNG29_12680.
  dTMP => Thymine. dTMP + H2O <=> Thymine + 2-Deoxy-D-ribose 1-phosphate (R12956, EC 3.2.2.10). Catalysed by pyrimidine/purine-5'-nucleotide nucleosidase: GNG29_18400.
  Thymidine <=> Thymine + 2-Deoxy-D-ribose 1-phosphate. Thymidine + Orthophosphate <=> Thymine + 2-Deoxy-D-ribose 1-phosphate (R01570, EC 2.4.2.2, 2.4.2.4). Catalysed by thymidine phosphorylase: deoA; purine/pyrimidine-nucleoside phosphorylase: ppnP.
  dTTP => dTMP. dTTP + H2O <=> dTMP + Diphosphate (R11323, EC 3.6.1.9). Catalysed by nucleoside triphosphate diphosphatase: mazG (GNG29_18335).
  Ureidoacrylate => Aminoacrylate + Carbamate. Ureidoacrylate + H2O <=> Aminoacrylate + Carbamate (R09980, EC 3.5.1.110). Catalysed by ureidoacrylate peracid hydrolase: rutB.
  UTP => UMP. UTP + H2O <=> UMP + Diphosphate (R00662, EC 3.6.1.9). Catalysed by nucleoside triphosphate diphosphatase: mazG.
  UTP => dUTP. UTP + Formate <=> dUTP + CO2 + H2O (R11635, EC 1.1.98.6). Catalysed by ribonucleoside-triphosphate reductase (formate): nrdD (GNG29_02645).
  CTP => CMP. CTP + H2O <=> CMP + Diphosphate (R00515, EC 3.6.1.65, 3.6.1.9). Catalysed by nucleoside triphosphate diphosphatase: mazG; (d)CTP diphosphatase: GNG29_09360.
  CMP => Cytosine. CMP + H2O <=> Cytosine + D-Ribose 5-phosphate (R00510, EC 3.2.2.10). Catalysed by pyrimidine/purine-5'-nucleotide nucleosidase: GNG29_18400.
  Cytosine => Uracil. Cytosine + H2O <=> Uracil + Ammonia (R00974, EC 3.5.4.1). Catalysed by cytosine/creatinine deaminase: codA (GNG29_21125).
  Cytosine <=> Cytidine. Cytidine + Orthophosphate <=> Cytosine + alpha-D-Ribose 1-phosphate (R02296, EC 2.4.2.2). Catalysed by purine/pyrimidine-nucleoside phosphorylase: ppnP.
  Cytidine => CMP. ATP + Cytidine <=> ADP + CMP (R00513, EC 2.7.1.48). Catalysed by uridine kinase: GNG29_15010.
  CMP => Cytidine. CMP + H2O <=> Cytidine + Orthophosphate (R00511, EC 3.1.3.5). Catalysed by 5'-nucleotidase: GNG29_06400; 5'/3'-nucleotidase: surE; 5'-nucleotidase / UDP-sugar diphosphatase: ushA.
  Cytidine => CMP. UTP + Cytidine <=> UDP + CMP (R00516). Catalysed by uridine kinase: GNG29_15010.
  CMP <=> CDP. ATP + CMP <=> ADP + CDP (R00512, EC 2.7.4.25). Catalysed by CMP/dCMP kinase: GNG29_07735.
  dCTP => dCMP. dCTP + H2O <=> dCMP + Diphosphate (R01668, EC 3.6.1.65). Catalysed by (d)CTP diphosphatase: GNG29_09360.
  dCMP => Deoxycytidine. dCMP + H2O <=> Deoxycytidine + Orthophosphate (R01664, EC 3.1.3.5, 3.1.3.89). Catalysed by 5'-nucleotidase: GNG29_06400; 5'/3'-nucleotidase: surE; 5'-deoxynucleotidase: GNG29_15820; 5'-nucleotidase / UDP-sugar diphosphatase: ushA.
  dCMP <=> dCDP. ATP + dCMP <=> ADP + dCDP (R01665, EC 2.7.4.25). Catalysed by CMP/dCMP kinase: GNG29_07735.
  2'-Deoxy-5-hydroxymethylcytidine-5'-diphosphate => 2'-Deoxy-5-hydroxymethylcytidine-5'-triphosphate. 2'-Deoxy-5-hydroxymethylcytidine-5'-diphosphate + ATP <=> 2'-Deoxy-5-hydroxymethylcytidine-5'-triphosphate + ADP (R00139, EC 2.7.4.6). Catalysed by nucleoside-diphosphate kinase: GNG29_16650.
  Deoxycytidine => Deoxyuridine. Deoxycytidine + H2O <=> Deoxyuridine + Ammonia (R02485, EC 3.5.4.5). Catalysed by cytidine deaminase: cdd (GNG29_15315).
  dCTP => dUTP. dCTP + H2O <=> dUTP + Ammonia (R02325, EC 3.5.4.13). Catalysed by dCTP deaminase: GNG29_15005.
  Cytidine => CMP. GTP + Cytidine <=> GDP + CMP (R00517, EC 2.7.1.48). Catalysed by uridine kinase: GNG29_15010.
  Cytidine => CMP. dATP + Cytidine <=> dADP + CMP (R01548). Catalysed by uridine kinase: GNG29_15010.
  Cytidine => Uridine. Cytidine + H2O <=> Uridine + Ammonia (R01878, EC 3.5.4.5). Catalysed by cytidine deaminase: cdd.
  Cytidine => CMP. dGTP + Cytidine <=> dGDP + CMP (R02091). Catalysed by uridine kinase: GNG29_15010.
  Cytidine => Cytosine. Cytidine + H2O <=> Cytosine + D-Ribose (R02137, EC 3.2.2.8). Catalysed by pyrimidine-specific ribonucleoside hydrolase: rihA.
  Cytidine => CMP. dCTP + Cytidine <=> dCDP + CMP (R02371). Catalysed by uridine kinase: GNG29_15010.
  Cytidine => CMP. dUTP + Cytidine <=> dUDP + CMP (R02372). Catalysed by uridine kinase: GNG29_15010.
  CTP => dCTP. CTP + Formate <=> dCTP + CO2 + H2O (R11636, EC 1.1.98.6). Catalysed by ribonucleoside-triphosphate reductase (formate): nrdD.
  5-Methylcytosine => Thymine. 5-Methylcytosine + H2O <=> Thymine + Ammonia (R01411, EC 3.5.4.1). Catalysed by cytosine/creatinine deaminase: codA.
  Pseudouridine => Pseudouridine 5'-phosphate. ATP + Pseudouridine <=> ADP + Pseudouridine 5'-phosphate (R03315, EC 2.7.1.83). Catalysed by pseudouridine kinase: GNG29_15405.
  2',3'-Cyclic UMP => 3'-UMP. 2',3'-Cyclic UMP + H2O <=> 3'-UMP (R03538, EC 3.1.4.16). Catalysed by 2',3'-cyclic-nucleotide 2'-phosphodiesterase / 3'-nucleotidase: GNG29_02470.
  3'-UMP => Uridine. 3'-UMP + H2O <=> Uridine + Orthophosphate (R01877, EC 3.1.3.6). Catalysed by 2',3'-cyclic-nucleotide 2'-phosphodiesterase / 3'-nucleotidase: GNG29_02470; 5'/3'-nucleotidase: surE.
  2',3'-Cyclic CMP => 3'-CMP. 2',3'-Cyclic CMP + H2O <=> 3'-CMP (R03929, EC 3.1.4.16). Catalysed by 2',3'-cyclic-nucleotide 2'-phosphodiesterase / 3'-nucleotidase: GNG29_02470.
  3'-CMP => Cytidine. 3'-CMP + H2O <=> Cytidine + Orthophosphate (R02370, EC 3.1.3.6). Catalysed by 2',3'-cyclic-nucleotide 2'-phosphodiesterase / 3'-nucleotidase: GNG29_02470; 5'/3'-nucleotidase: surE.

Modules complete in this genome
  De novo pyrimidine biosynthesis, glutamine (+ PRPP) => UMP (M00051)
  Pyrimidine ribonucleotide biosynthesis, UMP => UDP/UTP,CDP/CTP (M00052)
  Deoxyribonucleotide biosynthesis, ADP/GDP/CDP/UDP => dATP/dGTP/dCTP/dUTP (M00053)
  Pyrimidine deoxyribonucleotide biosynthesis, UDP => dTTP (M00938)
